flavin biosynthesis III (fungi) in Bacteroides thetaiotaomicron
Subsystem of Generated by homology with MetaCyc database (JunGeng/Microbiota-D3), a genome-scale metabolic model of Bacteroides thetaiotaomicron. It holds 6 reactions and 4 genes.

reaction | equation | compartment | EC | gene rule | PMID
GTP-CYCLOHYDRO-II-RXN: GTP cyclohydrolase II | GTP + 3 H2O => 2,5-diamino-6-(5-phospho-D-ribosylamino)pyrimidin-4(3H)-one + formate + diphosphate + 2 H+ | system | 3.5.4.25 | NP_811329.1 | -
DIOHBUTANONEPSYN-RXN: 3,4-dihydroxy-2-butanone-4-phosphate synthase;3,4-dihydroxy-2-butanone 4-phosphate synthase;3,4 dihydroxy-2-butanone-4-phosphate synthase | D-ribulose 5-phosphate => 1-deoxy-L-glycero-tetrulose 4-phosphate + formate + H+ | system | 4.1.99.12 | NP_811329.1 | -
LUMAZINESYN-RXN: 6,7-dimethyl-8-ribityllumazine synthase | 5-amino-6-(D-ribitylamino)uracil + 1-deoxy-L-glycero-tetrulose 4-phosphate => 6,7-dimethyl-8-(1-D-ribityl)lumazine + H+ + phosphate + 2 H2O | system | 2.5.1.78 | NP_813164.2 | -
RIBOFLAVIN-SYN-RXN: riboflavine synthetase;riboflavin synthase;riboflaving synthase | 2 6,7-dimethyl-8-(1-D-ribityl)lumazine + H+ => 5-amino-6-(D-ribitylamino)uracil + riboflavin | system | 2.5.1.9 | NP_810230.1 | -
RIBOFLAVINKIN-RXN: riboflavin kinase | ATP + riboflavin => ADP + FMN + H+ | system | 2.7.1.26 | NP_811456.1 | -
FADSYN-RXN: FAD synthetase;FMN adenylyltransferase | ATP + FMN + H+ => FAD + diphosphate | system | 2.7.7.2 | NP_811456.1 | -